aminopropylcadaverine biosynthesis in an organism or community that the file does not name
Subsystem of GCA_013304445.1 (dienerlab/2026_strain_course), a genome-scale metabolic model of an organism or community that the file does not name. It holds 3 reactions and 3 genes.

reaction | equation | compartment | EC | gene rule | PMID
rxn00127_c0: S-adenosyl-L-methionine carboxy-lyase [(5-deoxy-5-adenosyl)(3-aminopropyl)methylsulfonium-forming] | H+ + S-Adenosyl-L-methionine => CO2 + S-Adenosylmethioninamine | cytosol | 4.1.1.50 | JAAITA010000005_1_61 | -
rxn12049_c0: S-adenosylmethioninamine:cadaverine 3-aminopropyltransferase | S-Adenosylmethioninamine + Cadaverine <=> H+ + 5-Methylthioadenosine + Aminopropylcadaverine | cytosol | 2.5.1.16 | JAAITA010000002_1_41 or JAAITA010000005_1_59 | -
rxn00322_c0: L-lysine carboxy-lyase (cadaverine-forming) | H+ + L-Lysine => CO2 + Cadaverine | cytosol | 4.1.1.18 | - | -